One subsystem of AGORA2 Klebsiella pneumoniae UHKPC09, a genome-scale metabolic model of Klebsiella pneumoniae UHKPC09, version 2.01: 3 reactions and 11 genes.
Reactions are grouped by the subsystem they have in other AGORA2 strains.

1. geranyl-diphosphate diphosphate-lyase [(3R)-linalool-forming]
   Geranyl diphosphate + H2O <=> (3R)-Linalool + Diphosphate  (cytoplasm)
   Genes: WP_002898432.1 or HK31_RS07840

2. geranial:NAD+ oxidoreductase
   H2O + NAD+ + trans-Citral <=> Geranic acid + 2 H+ + NADH  (cytoplasm)
   Genes: HK31_RS21770 or WP_002920570.1 or WP_002913227.1 or HK31_RS23235 or WP_004884666.1

3. 3-hydroxy-5-methylhex-4-enoyl-CoA:NAD+ oxidoreductase
   3-Hydroxy-5-methylhex-4-enoyl-CoA + NAD+ <=> 5-Methyl-3-oxo-4-hexenoyl-CoA + H+ + NADH  (cytoplasm)
   Genes: HK31_RS04540 or HK31_RS12640 or WP_071526697.1 or HK31_RS15255

Subsystem: Geraniol degradation